Transport reactions in Homo sapiens (part 18 of 21)
Subsystem of blankName (saracardoso/Metabolic_Models), a genome-scale metabolic model of Homo sapiens. It holds 4034 reactions and 586 genes.

reaction | equation | compartment | EC | gene rule | PMID
MAR11873: Transport of Cholesterol-Ester-Palm, Extracellular Space, within Lipoproteins | cholesterol-ester-palm [cytosol] → cholesterol-ester-palm [extracellular] | several | - | - | 10998465 Closed in the default model.
MAR11877: Transport of (24S)-24-Hydroxycholesterol, Endoplasmatic Reticulum, within Lipoproteins | 24-hydroxycholesterol [endoplasmic reticulum] → 24-hydroxycholesterol [cytosol] | several | - | - | 10998465 Closed in the default model.
MAR11878: Transport of (24S)-24-Hydroxycholesterol, Extracellular Space, within Lipoproteins | 24-hydroxycholesterol [cytosol] → 24-hydroxycholesterol [extracellular] | several | - | - | 10998465
MAR11882: Transport of 25-Hydroxycholesterol, Endoplasmatic Reticulum, within Lipoproteins | 25-hydroxycholesterol [endoplasmic reticulum] → 25-hydroxycholesterol [cytosol] | several | - | - | 10998465
MAR11883: Transport of 25-Hydroxycholesterol, Extracellular Space, within Lipoproteins | 25-hydroxycholesterol [cytosol] → 25-hydroxycholesterol [extracellular] | several | - | - | 10998465
MAR11885: Transport of Desmosterol, Endoplasmatic Reticulum, within Lipoproteins | desmosterol [endoplasmic reticulum] → desmosterol [cytosol] | several | - | - | 10998465 Closed in the default model.
MAR11886: Transport of Desmosterol, Extracellular Space, within Lipoproteins | desmosterol [cytosol] → desmosterol [extracellular] | several | - | - | 10998465
MAR11890: Transport of 3-Iodo-L-Tyrosine | 3-iodo-L-tyrosine [cytosol] + Na+ [extracellular] ⇌ Na+ [cytosol] + 3-iodo-L-tyrosine [extracellular] | several | - | - | -
MAR11892: Transport of 3, 5-Diiodo-L-Tyrosine | 3,5-diiodo-L-tyrosine [cytosol] + Na+ [extracellular] ⇌ Na+ [cytosol] + 3,5-diiodo-L-tyrosine [extracellular] | several | - | - | -
MAR11894: Transport of 13-Cis-Retinoate | 13-cis-retinoate [cytosol] ⇌ 13-cis-retinoate [extracellular] | several | - | - | -
MAR11896: Transport of 9-Cis-Retinoate | 9-cis-retinoate [cytosol] ⇌ 9-cis-retinoate [extracellular] | several | - | - | -
MAR11900: 2, 5-Dihydroxybenzoate Diffusion, Cytosol | 2,5-dihydroxybenzoate [cytosol] ⇌ 2,5-dihydroxybenzoate [extracellular] | several | - | - | -
MAR11903: Formyl-N-Acetyl-5-Methoxykynurenamine Diffusion, Cytosol | formyl-N-acetyl-5-methoxykynurenamine [cytosol] ⇌ formyl-N-acetyl-5-methoxykynurenamine [extracellular] | several | - | - | -
MAR11905: Peroxynitrite Diffusion, Cytosol | peroxynitrite [cytosol] ⇌ peroxynitrite [extracellular] | several | - | - | 19267456
MAR11913: Transport of HomocysteineThiolactone | homocysteine-thiolactone [cytosol] ⇌ homocysteine-thiolactone [extracellular] | several | - | - | 22406444
MAR11915: Transport (ATP-Dependent) into Extracellular Space | ATP [cytosol] + gamma-glutamyl-cysteine [cytosol] + H2O [cytosol] → ADP [cytosol] + H+ [cytosol] + Pi [cytosol] + gamma-glutamyl-cysteine [extracellular] | several | - | - | 12897433
MAR11919: Melatonin Diffusion, Cytosol | melatonin [cytosol] → melatonin [extracellular] | several | - | - | 15649735
MAR11921: 6-Hydroxymelatonin Diffusion, Cytosol | 6-hydroxymelatonin [cytosol] → 6-hydroxymelatonin [extracellular] | several | - | - | -
MAR11924: Assumed Passive Diffusion into Extracellular Space | picolinic acid [cytosol] ⇌ picolinic acid [extracellular] | several | - | - | -
MAR11928: Assumed Passive Diffusion into Extracellular Space | uroporphyrin I [cytosol] ⇌ uroporphyrin I [extracellular] | several | - | - | -
MAR11931: Assumed Passive Diffusion into Extracellular Space | porphobilinogen [cytosol] ⇌ porphobilinogen [extracellular] | several | - | - | -
MAR11935: Assumed Passive Diffusion into Extracellular Space | propane-1,2-diol [cytosol] ⇌ propane-1,2-diol [extracellular] | several | - | - | -
MAR11937: Assumed Passive Diffusion into Extracellular Space | S-adenosylmethioninamine [cytosol] → S-adenosylmethioninamine [extracellular] | several | - | - | 12031851 Closed in the default model.
MAR11939: Assumed Passive Diffusion into Extracellular Space | L-xylulose [cytosol] ⇌ L-xylulose [extracellular] | several | - | - | -
MAR11941: Assumed Passive Diffusion into Extracellular Space | D-xylulose [cytosol] ⇌ D-xylulose [extracellular] | several | - | - | -
MAR11943: Assumed Passive Diffusion into Extracellular Space | D-gluconic acid [cytosol] ⇌ D-gluconic acid [extracellular] | several | - | - | -
MAR11944: Assumed Passive Diffusion into Extracellular Space | malonic-dialdehyde [cytosol] ⇌ malonic-dialdehyde [extracellular] | several | - | - | 7132582
MAR11950: Assumed Passive Diffusion into Extracellular Space | imidazole-4-acetate [extracellular] ⇌ imidazole-4-acetate [cytosol] | several | - | - | -
MAR11958: Passive Diffusion into Extracellular Space | sphinganine [extracellular] ⇌ sphinganine [cytosol] | several | - | - | 16009329, 25133174
MAR08737 | sphinganine [cytosol] → sphinganine [endoplasmic reticulum] | several | - | - | - Closed in the default model.
MAR11963: Assumed Passive Diffusion into Extracellular Space | 2-arachidonoylglycerol [cytosol] ⇌ 2-arachidonoylglycerol [extracellular] | several | - | - | 16808043, 25817877
MAR11968: Transport (ATP-Dependent) into Extracellular Space | 12,13-hydroxyoctadec-9(z)-enoate [cytosol] + ATP [cytosol] + H2O [cytosol] → ADP [cytosol] + H+ [cytosol] + Pi [cytosol] + 12,13-hydroxyoctadec-9(z)-enoate [extracellular] | several | - | - | 9831619, 5555776, 23104810
MAR11970: Transport (ATP-Dependent) into Extracellular Space | 9,10-hydroxyoctadec-12(Z)-enoate [cytosol] + ATP [cytosol] + H2O [cytosol] → ADP [cytosol] + H+ [cytosol] + Pi [cytosol] + 9,10-hydroxyoctadec-12(Z)-enoate [extracellular] | several | - | - | 9831619, 5555776, 23104810
MAR11973: Transport to Extracellular Space | fructose-1,6-bisphosphate [cytosol] ⇌ fructose-1,6-bisphosphate [extracellular] | several | - | - | -
MAR11976: Transport of Cocaine | cocaine [extracellular] ⇌ cocaine [cytosol] | several | - | - | -
MAR11977: Transport of Cocaine, Endoplasmic Reticulum | cocaine [cytosol] → cocaine [endoplasmic reticulum] | several | - | - | - Closed in the default model.
MAR11980: Transport of 5-Amino-2-Oxopentanoic Acid, Peroxisome | 5-amino-2-oxopentanoic acid [peroxisome] ⇌ 5-amino-2-oxopentanoic acid [cytosol] | several | - | - | -
MAR11979: Transport of 5-Amino-2-Oxopentanoic Acid, Extracellular | 5-amino-2-oxopentanoic acid [cytosol] ⇌ 5-amino-2-oxopentanoic acid [extracellular] | several | - | - | -
MAR11981: Transport of Lanosterol, Endoplasmic Reticulum | lanosterol [endoplasmic reticulum] → lanosterol [cytosol] | several | - | - | - Closed in the default model.
MAR11972: Transport of Lanosterol | lanosterol [cytosol] → lanosterol [extracellular] | several | - | - | 10998465
MAR12006: Dopamine 4-0-Sulfate Transport (Diffusion) | Dopamine 4-O-Sulphate [cytosol] → Dopamine 4-O-Sulphate [extracellular] | several | - | - | 23826355
MAR12008: Dopamine 4-O-Glucuronide Transport | ATP [cytosol] + H2O [cytosol] + Dopamine-4-O-Glucuronide [cytosol] → ADP [cytosol] + H+ [cytosol] + Pi [cytosol] + Dopamine-4-O-Glucuronide [extracellular] | several | 3.6.3.44 | ABCC1 | - Closed in the default model.
MAR12010: Dopamine 3-O-Glucuronide Transport | ATP [cytosol] + H2O [cytosol] + Dopamine-3-O-Glucuronide [cytosol] → ADP [cytosol] + H+ [cytosol] + Pi [cytosol] + Dopamine-3-O-Glucuronide [extracellular] | several | 3.6.3.44 | ABCC1 | 8640791 Closed in the default model.
MAR12013: Transport of 5-S-Glutathionyl-L-Dopa | 5-S-glutathionyl-L-dopa [cytosol] + ATP [cytosol] + H2O [cytosol] → ADP [cytosol] + H+ [cytosol] + Pi [cytosol] + 5-S-glutathionyl-L-dopa [extracellular] | several | 3.6.3.44 | RALBP1 or ABCC1 | 9164836
MAR12016: Transport of 5-S-Cysteinyldopa | 5-S-cysteinyldopa [cytosol] → 5-S-cysteinyldopa [extracellular] | several | - | - | - Closed in the default model.
MAR12025: Transport of 4-S-Glutathionyl-5, 6-Dihydroxyindoline | ATP [cytosol] + H2O [cytosol] + 4-S-Glutathionyl-5,6-Dihydroxyindoline [cytosol] → ADP [cytosol] + H+ [cytosol] + Pi [cytosol] + 4-S-Glutathionyl-5,6-Dihydroxyindoline [extracellular] | several | - | - | - Closed in the default model.
MAR12027: Transport of 5-S-Cysteinyldopamine | 5-S-Cysteinyldopamine [cytosol] → 5-S-Cysteinyldopamine [extracellular] | several | - | - | - Closed in the default model.
MAR12029: Transport of 5-S-Glutathionyl-Dopamine | 5-S-glutathionyl-dopamine [cytosol] + ATP [cytosol] + H2O [cytosol] → ADP [cytosol] + H+ [cytosol] + Pi [cytosol] + 5-S-glutathionyl-dopamine [extracellular] | several | 3.6.3.44 | RALBP1 or ABCC1 | -
MAR12031: Transport of 6, 7-Dihydroxy-1, 2, 3, 4-Tetrahydroisoquinoline | 6,7-dihydroxy-1,2,3,4-tetrahydroisoquinoline [cytosol] → 6,7-dihydroxy-1,2,3,4-tetrahydroisoquinoline [extracellular] | several | - | - | 8420138 Closed in the default model.
MAR12033: Transport of 6, 7-Dihydroxy-1, 2, 3, 4-Tetrahydroisoquinoline | 1,2-dehydrosalsolinol [cytosol] → 1,2-dehydrosalsolinol [extracellular] | several | - | - | 8420138 Closed in the default model.
MAR12045: Ganglioside Ga1 (Asialo Gm1) Endocytosis | GA1 [extracellular] → GA1 [lysosome] | several | - | - | -
MAR12048: Lactosylceramide Endocytosis | Galactosyl Glucosyl Ceramide [extracellular] → Galactosyl Glucosyl Ceramide [Golgi apparatus] | several | - | - | - Closed in the default model.
MAR12049: Lactosylceramide Endocytosis | Galactosyl Glucosyl Ceramide [extracellular] → Galactosyl Glucosyl Ceramide [lysosome] | several | - | - | - Closed in the default model.
MAR12051: Ganglioside Gd3 Endocytosis | GD3 [extracellular] → GD3 [Golgi apparatus] | several | - | - | - Closed in the default model.
MAR12052: Ganglioside Gd3 Endocytosis | GD3 [extracellular] → GD3 [lysosome] | several | - | - | - Closed in the default model.
MAR12122: Transport of Gd3, Lysosomal | GD3 [lysosome] → GD3 [cytosol] | several | - | - | -
MAR12058: Ganglioside Gm1 Endocytosis | Ganglioside Gm1 [extracellular] → Ganglioside Gm1 [lysosome] | several | - | - | - Closed in the default model.
MAR12059: Ganglioside Gm2 Endocytosis | GM2 [extracellular] → GM2 [Golgi apparatus] | several | - | - | - Closed in the default model.
MAR12060: Ganglioside Gm2 Endocytosis | GM2 [extracellular] → GM2 [lysosome] | several | - | - | -
MAR12090: Omega Hydroxy Testosterone Transport | 19-hydroxytestosterone [cytosol] → 19-hydroxytestosterone [endoplasmic reticulum] | several | - | - | - Closed in the default model.
MAR12091: UDPgalactose Transport (Nuclear) | UDP-galactose [cytosol] → UDP-galactose [nucleus] | several | - | - | - Closed in the default model.
MAR12092: UDPgalactose Transport, Endoplasmatic Reticulum | UDP-galactose [cytosol] → UDP-galactose [endoplasmic reticulum] | several | - | - | - Closed in the default model.
MAR12093: Fatty Acid Intracellular Transport, Mitochondrial | (9Z,12Z,15Z,18Z)-tetracosatetraenoyl-CoA [cytosol] → (9Z,12Z,15Z,18Z)-tetracosatetraenoyl-CoA [mitochondria] | several | - | - | - Closed in the default model.
MAR12094: Fatty Acid Intracellular Transport, Mitochondrial | (6Z,9Z,12Z,15Z,18Z)-tetracosapentaenoyl-CoA [cytosol] → (6Z,9Z,12Z,15Z,18Z)-tetracosapentaenoyl-CoA [mitochondria] | several | - | - | - Closed in the default model.
MAR12095: Fatty Acid Intracellular Transport, Mitochondrial | (9Z,12Z,15Z,18Z,21Z)-tetracosapentaenoyl-CoA [cytosol] → (9Z,12Z,15Z,18Z,21Z)-tetracosapentaenoyl-CoA [mitochondria] | several | - | - | - Closed in the default model.
MAR12113: Transport of 3, 4-Dihydroxyphenylethanol via Passive Diffusion | 3,4-Dihydroxyphenylethanol [extracellular] ⇌ 3,4-Dihydroxyphenylethanol [cytosol] | several | - | - | -
MAR12115: Galactocerebroside Intracellular Transport | D-galactosyl-N-acylsphingosine [cytosol] → D-galactosyl-N-acylsphingosine [endoplasmic reticulum] | several | - | - | - Closed in the default model.
MAR12116: Galactocerebroside Intracellular Transport | D-galactosyl-N-acylsphingosine [cytosol] → D-galactosyl-N-acylsphingosine [nucleus] | several | - | - | - Closed in the default model.
MAR12117: Ceramide Transport Protei | ceramide pool [cytosol] → ceramide pool [nucleus] | several | - | - | - Closed in the default model.
MAR12118: Transport of Gd1A | GD1a [Golgi apparatus] → GD1a [cytosol] | several | - | - | - Closed in the default model.
MAR12120: ADP/ATP Transporter, Golgi | ADP [Golgi apparatus] + ATP [cytosol] → ADP [cytosol] + ATP [Golgi apparatus] | several | - | - | - Closed in the default model.
MAR12121: Transport of Gd1B | GD1b [cytosol] ⇌ GD1b [lysosome] | several | - | - | -
MAR12124: Adenosine 3', 5'-Bisphosphate Lysosome Transport | PAP [lysosome] → PAP [cytosol] | several | - | - | - Closed in the default model.
MAR12169: Glucuronidated bile acid excretion (CA-24G) | ATP [cytosol] + H2O [cytosol] + Cholic acid-24glucuronide, CA-24G [cytosol] → ADP [cytosol] + H+ [cytosol] + Pi [cytosol] + Cholic acid-24glucuronide, CA-24G [extracellular] | several | - | ABCC2 or ABCC3 or ABCG2 | 10529008, 25210150 Closed in the default model.
MAR12170: Glucuronidated Compound Transport (CA-24G) | Cholic acid-24glucuronide, CA-24G [cytosol] → Cholic acid-24glucuronide, CA-24G [endoplasmic reticulum] | several | - | - | - Closed in the default model.
MAR12176: Glucuronidated bile acid excretion (CDCA-24G) | ATP [cytosol] + H2O [cytosol] + Chenodeoxycholic acid-24glucuronide, CDCA-24G [cytosol] → ADP [cytosol] + H+ [cytosol] + Pi [cytosol] + Chenodeoxycholic acid-24glucuronide, CDCA-24G [extracellular] | several | - | ABCC2 or ABCB11 or ABCC3 or ABCG2 | 10529008, 25210150 Closed in the default model.
MAR12177: Glucuronidated Compound Transport (CDCA-24G) | Chenodeoxycholic acid-24glucuronide, CDCA-24G [cytosol] → Chenodeoxycholic acid-24glucuronide, CDCA-24G [endoplasmic reticulum] | several | - | - | - Closed in the default model.
MAR12180: Glucuronidated bile acid excretion (CDCA-3G) | ATP [cytosol] + H2O [cytosol] + Chenodeoxycholic acid-3glucuronide, CDCA-3G [cytosol] → ADP [cytosol] + H+ [cytosol] + Pi [cytosol] + Chenodeoxycholic acid-3glucuronide, CDCA-3G [extracellular] | several | - | ABCC2 or ABCB11 or ABCC3 or ABCG2 | 10529008, 25210150 Closed in the default model.
MAR12181: Glucuronidated Compound Transport (CDCA-3G) | Chenodeoxycholic acid-3glucuronide, CDCA-3G [cytosol] → Chenodeoxycholic acid-3glucuronide, CDCA-3G [endoplasmic reticulum] | several | - | - | - Closed in the default model.
MAR12189: Glucuronidated bile acid excretion (DCA-24g) | ATP [cytosol] + H2O [cytosol] + Deoxycholic acid-24glucuronide, CDA-24G [cytosol] → ADP [cytosol] + H+ [cytosol] + Pi [cytosol] + Deoxycholic acid-24glucuronide, CDA-24G [extracellular] | several | - | ABCC2 or ABCB11 or ABCC3 or ABCG2 | 10529008, 25210150 Closed in the default model.
MAR12190: Glucuronidated Compound Transport (DCA-24g) | Deoxycholic acid-24glucuronide, CDA-24G [cytosol] → Deoxycholic acid-24glucuronide, CDA-24G [endoplasmic reticulum] | several | - | - | - Closed in the default model.
MAR12193: Glucuronidated bile acid excretion (DCA-3G) | ATP [cytosol] + H2O [cytosol] + Deoxycholic acid-3glucuronide, CDA-3G [cytosol] → ADP [cytosol] + H+ [cytosol] + Pi [cytosol] + Deoxycholic acid-3glucuronide, CDA-3G [extracellular] | several | - | ABCC2 or ABCB11 or ABCC3 or ABCG2 | 10529008, 25210150 Closed in the default model.
MAR12194: Glucuronidated Compound Transport (DCA-3G) | Deoxycholic acid-3glucuronide, CDA-3G [cytosol] → Deoxycholic acid-3glucuronide, CDA-3G [endoplasmic reticulum] | several | - | - | - Closed in the default model.
MAR12248: Glucuronidated bile acid excretion (HCA-24G) | ATP [cytosol] + H2O [cytosol] + Hyocholic acid-24glucuronide, HCA-24G [cytosol] → ADP [cytosol] + H+ [cytosol] + Pi [cytosol] + Hyocholic acid-24glucuronide, HCA-24G [extracellular] | several | - | ABCC2 or ABCB11 or ABCC3 or ABCG2 | 10529008, 25210150 Closed in the default model.
MAR12249: Glucuronidated Compound Transport (HCA-24G) | Hyocholic acid-24glucuronide, HCA-24G [cytosol] → Hyocholic acid-24glucuronide, HCA-24G [endoplasmic reticulum] | several | - | - | - Closed in the default model.
MAR12252: Glucuronidated bile acid excretion (HCA-6G) | ATP [cytosol] + H2O [cytosol] + Hyocholic acid-6glucuronide, HCA-6G [cytosol] → ADP [cytosol] + H+ [cytosol] + Pi [cytosol] + Hyocholic acid-6glucuronide, HCA-6G [extracellular] | several | - | ABCC2 or ABCB11 or ABCC3 or ABCG2 | 10529008, 25210150 Closed in the default model.
MAR12253: Glucuronidated Compound Transport (HCA-6G) | Hyocholic acid-6glucuronide, HCA-6G [cytosol] → Hyocholic acid-6glucuronide, HCA-6G [endoplasmic reticulum] | several | - | - | - Closed in the default model.
MAR12256: Glucuronidated bile acid excretion (HDCA-24G) | ATP [cytosol] + H2O [cytosol] + Hyodeoxycholic acid-24glucuronide, HDCA-24G [cytosol] → ADP [cytosol] + H+ [cytosol] + Pi [cytosol] + Hyodeoxycholic acid-24glucuronide, HDCA-24G [extracellular] | several | - | ABCC2 or ABCB11 or ABCC3 or ABCG2 | 10529008, 25210150 Closed in the default model.
MAR12257: Glucuronidated Compound Transport (HDCA-24G) | Hyodeoxycholic acid-24glucuronide, HDCA-24G [cytosol] → Hyodeoxycholic acid-24glucuronide, HDCA-24G [endoplasmic reticulum] | several | - | - | - Closed in the default model.
MAR12260: Glucuronidated bile acid excretion (HDCA-6G) | ATP [cytosol] + H2O [cytosol] + Hyodeoxycholic acid-6glucuronide, HDCA-6G [cytosol] → ADP [cytosol] + H+ [cytosol] + Pi [cytosol] + Hyodeoxycholic acid-6glucuronide, HDCA-6G [extracellular] | several | - | ABCC2 or ABCB11 or ABCC3 or ABCG2 | 10529008, 25210150 Closed in the default model.
MAR12261: Glucuronidated Compound Transport (HDCA-6G) | Hyodeoxycholic acid-6glucuronide, HDCA-6G [cytosol] → Hyodeoxycholic acid-6glucuronide, HDCA-6G [endoplasmic reticulum] | several | - | - | - Closed in the default model.
MAR12274: Glucuronidated bile acid excretion (LCA-24G) | ATP [cytosol] + H2O [cytosol] + Lithocholic acid-24glucuronide, CDCA-24G [cytosol] → ADP [cytosol] + H+ [cytosol] + Pi [cytosol] + Lithocholic acid-24glucuronide, CDCA-24G [extracellular] | several | - | ABCC2 or ABCB11 or ABCC3 or ABCG2 | 10529008, 25210150 Closed in the default model.
MAR12275: Glucuronidated Compound Transport (LCA-24G) | Lithocholic acid-24glucuronide, CDCA-24G [cytosol] → Lithocholic acid-24glucuronide, CDCA-24G [endoplasmic reticulum] | several | - | - | - Closed in the default model.
MAR12278: Glucuronidated bile acid excretion (LCA-3G) | ATP [cytosol] + H2O [cytosol] + Lithocholic acid-3glucuronide, CDCA-3G [cytosol] → ADP [cytosol] + H+ [cytosol] + Pi [cytosol] + Lithocholic acid-3glucuronide, CDCA-3G [extracellular] | several | - | ABCC2 or ABCB11 or ABCC3 or ABCG2 | 10529008, 25210150 Closed in the default model.
MAR12279: Glucuronidated Compound Transport (LCA-3G) | Lithocholic acid-3glucuronide, CDCA-3G [cytosol] → Lithocholic acid-3glucuronide, CDCA-3G [endoplasmic reticulum] | several | - | - | - Closed in the default model.
MAR12283: Bile salt transport (hyodeoxycholic acid) | hyodeoxycholate [cytosol] → hyodeoxycholate [endoplasmic reticulum] | several | - | - | 15975683 Closed in the default model.
MAR13029: 1A25HVITD2tm | 1-alpha,25-dihydroxyvitamin D2 [mitochondria] → 1-alpha,25-dihydroxyvitamin D2 [cytosol] | several | - | - | - Closed in the default model.
MAR13028: 1A25HVITD2t | 1-alpha,25-dihydroxyvitamin D2 [cytosol] → 1-alpha,25-dihydroxyvitamin D2 [extracellular] | several | - | - | - Closed in the default model.
MAR13080: Htmi | H+ [inner mitochondria] → H+ [mitochondria] | several | - | SLC25A14 or UCP1 or SLC25A27 or UCP3 or UCP2 | - Closed in the default model.
MAR10023 | biomass [cytosol] → biomass [extracellular] | several | - | - | -
MAR10040: acyl-CoA pool transport (Cytosol to Peroxisome) | acyl-CoA pool [cytosol] ⇌ acyl-CoA pool [peroxisome] | several | - | - | -
MAR10042: TAG-chylomicron pool transport (Cytosol to Extracellular) | TAG-chylomicron pool [cytosol] → TAG-chylomicron pool [extracellular] | several | - | - | -
MAR10043: TAG-chylomicron pool transport (Cytosol to Lysosome) | TAG-chylomicron pool [cytosol] ⇌ TAG-chylomicron pool [lysosome] | several | - | - | -
MAR10044: 1,2-diacylglycerol-LD-PC pool transport(Cytosol to Golgi apparatus) | 1,2-diacylglycerol-LD-PC pool [cytosol] → 1,2-diacylglycerol-LD-PC pool [Golgi apparatus] | several | - | - | - Closed in the default model.
MAR10045: 1,2-diacylglycerol-LD-PC pool transport(Cytosol to Nucleus) | 1,2-diacylglycerol-LD-PC pool [cytosol] → 1,2-diacylglycerol-LD-PC pool [nucleus] | several | - | - | - Closed in the default model.
MAR10046: 1,2-diacylglycerol-LD-PC pool transport(Cytosol to Extracellular) | 1,2-diacylglycerol-LD-PC pool [cytosol] → 1,2-diacylglycerol-LD-PC pool [extracellular] | several | - | - | -
MAR10048: 1,2-diacylglycerol-LD-PI pool transport(Cytosol to Extracellular) | 1,2-diacylglycerol-LD-PI pool [cytosol] → 1,2-diacylglycerol-LD-PI pool [nucleus] | several | - | - | - Closed in the default model.
MAR10049: CDP-diacylglycerol-CL pool transport(Cytosol to Mitochondria) | CDP-diacylglycerol-CL pool [cytosol] ⇌ CDP-diacylglycerol-CL pool [mitochondria] | several | - | - | -
MAR10050: fatty acid-chylomicron pool transport(Cytosol to Extracellular) | fatty acid-chylomicron pool [cytosol] → fatty acid-chylomicron pool [extracellular] | several | - | - | - Closed in the default model.
MAR10051: fatty acid-VLDL pool transport(Cytosol to Extracellular) | fatty acid-VLDL pool [cytosol] → fatty acid-VLDL pool [extracellular] | several | - | - | - Closed in the default model.
MAR10053: phosphatidate-LD-PI pool transport(Cytosol to Mitochondria) | phosphatidate-LD-PI pool [cytosol] → phosphatidate-LD-PI pool [mitochondria] | several | - | - | - Closed in the default model.
MAR10054: phosphatidate-LD-PI pool transport(Cytosol to Endoplasmic reticulum) | phosphatidate-LD-PI pool [cytosol] ⇌ phosphatidate-LD-PI pool [endoplasmic reticulum] | several | - | - | -
MAR10058: protein transport (Cytosol to Endoplasmic reticulum) | [protein] [cytosol] ⇌ [protein] [endoplasmic reticulum] | several | - | - | -
MAR10059: N-formyl-L-glutamate transport (Cytosol to Extracellular) | N-formyl-L-glutamate [cytosol] → N-formyl-L-glutamate [extracellular] | several | - | - | - Closed in the default model.
MAR10100 | ATP [cytosol] + H2O [cytosol] + taurodehydrocholic acid [cytosol] → ADP [cytosol] + H+ [cytosol] + Pi [cytosol] + taurodehydrocholic acid [extracellular] | several | - | ABCB11 or ABCC3 | 17404808, 19498215 Closed in the default model.
MAR10101 | ATP [cytosol] + H2O [cytosol] + taurohyocholic acid [cytosol] → ADP [cytosol] + H+ [cytosol] + Pi [cytosol] + taurohyocholic acid [extracellular] | several | - | ABCB11 or ABCC3 | 17404808, 19498215 Closed in the default model.
MAR10102 | ATP [cytosol] + H2O [cytosol] + glycohyocholic acid [cytosol] → ADP [cytosol] + H+ [cytosol] + Pi [cytosol] + glycohyocholic acid [extracellular] | several | - | ABCB11 or ABCC3 | 17404808, 19498215 Closed in the default model.
MAR10109 | ATP [cytosol] + H2O [cytosol] + glycodehydrocholic acid [cytosol] → ADP [cytosol] + H+ [cytosol] + Pi [cytosol] + glycodehydrocholic acid [extracellular] | several | - | ABCB11 or ABCC3 | 17404808, 19498215 Closed in the default model.
MAR10117 | ATP [cytosol] + H2O [cytosol] + tauro-omega-muricholic acid [cytosol] → ADP [cytosol] + H+ [cytosol] + Pi [cytosol] + tauro-omega-muricholic acid [extracellular] | several | - | ABCB11 or ABCC3 | 17404808, 19498215 Closed in the default model.
MAR10126 | ATP [cytosol] + H2O [cytosol] + glycohyodeoxycholic acid [cytosol] → ADP [cytosol] + H+ [cytosol] + Pi [cytosol] + glycohyodeoxycholic acid [extracellular] | several | - | ABCB11 or ABCC3 | 17404808, 19498215 Closed in the default model.
MAR00025 | activation-ppara [nucleus] → activation-ppara [cytosol] | several | - | ME1 or TRIB3 or SULT2A1 or HMGCS1 or G0S2 or SLC27A1 or GLIPR1 or RGL1 or TNFRSF21 or TIAM2 or PLIN2 or NPAS2 or TXNRD1 | 12505311, 14999402, 19710929, 17604218, 16476485, 18288277, 16503871, 10529898, 11330046 Closed in the default model.
MAR00030 | activation-ppara [cytosol] → activation-ppara [nucleus] | several | - | PDK4 or ABCB4 or FAS or SREBF1 or SCD or PLTP or SULT2A1 or CBX1 or CPT1A or APOA5 or EHHADH or ACADM or APOA1 or SLC27A1 or HMGCS2 or FADS2 or CD36 or MTTP or PLIN2 or FADS1 or ACSL1 or UGT2B4 or CPT2 or APOA2 or ACOX1 or FABP1 or ABCA1 or PLIN1 or PEX11A or SLC27A4 or GPD1 or ANGPTL4 or FASN or LPL or CIDEA or PNPLA2 or DGAT1 or PDIA2 or CYP4A11 or ACACA | 12505311, 14999402, 19710929, 17604218, 16476485, 18288277, 16503871, 10529898, 11330046 Closed in the default model.
MAR01592 | 7alpha,12alpha-dihydroxycholest-4-en-3-one [endoplasmic reticulum] + ATP [endoplasmic reticulum] + H2O [endoplasmic reticulum] → 7alpha,12alpha-dihydroxycholest-4-en-3-one [cytosol] + ADP [endoplasmic reticulum] + H+ [endoplasmic reticulum] + Pi [endoplasmic reticulum] | several | - | - | 12543708 Closed in the default model.
MAR01593 | 7alpha,12alpha-dihydroxycholest-4-en-3-one [cytosol] → 7alpha,12alpha-dihydroxycholest-4-en-3-one [endoplasmic reticulum] | several | - | - | 12543708 Closed in the default model.
MAR11386: Transport of 7Alpha, 12Alpha-Dihydroxycholest-4-En-3-One, Active Transport | 7alpha,12alpha-dihydroxycholest-4-en-3-one [cytosol] + ATP [cytosol] + H2O [cytosol] → ADP [cytosol] + H+ [cytosol] + Pi [cytosol] + 7alpha,12alpha-dihydroxycholest-4-en-3-one [extracellular] | several | - | ABCB11 or ABCC3 or ABCC11 | 19498215 Closed in the default model.
MAR09581 | guanidine [cytosol] → guanidine [extracellular] | several | - | SLC22A3 or SLC22A1 | - Closed in the default model.
MAR09582 | guanidine [extracellular] + H+ [extracellular] → guanidine [cytosol] + H+ [cytosol] | several | - | SLC47A1 or SLC47A2 | - Closed in the default model.
MAR09583 | metformin [cytosol] → metformin [extracellular] | several | - | SLC22A2 or SLC22A1 | - Closed in the default model.
MAR09584 | H+ [extracellular] + metformin [extracellular] → H+ [cytosol] + metformin [cytosol] | several | - | SLC47A1 or SLC47A2 | - Closed in the default model.
MAR00018 | cholesterol [cytosol] ⇌ cholesterol [extracellular] | several | - | NPC1L1 | -
MAR00019 | cholesterol-ester pool [extracellular] → cholesterol-ester pool [lysosome] | several | - | SCARB1 | - Closed in the default model.
MAR03597 | cholesterol-ester pool [lysosome] → cholesterol-ester pool [endoplasmic reticulum] | several | - | - | -
MAR00020 | cholesterol-ester pool [cytosol] ⇌ cholesterol-ester pool [endoplasmic reticulum] | several | - | - | -
MAR00444 | glycerol [cytosol] → glycerol [extracellular] | several | - | AQP7 or AQP3 or AQP7B | 9124577 Closed in the default model.
MAR09890: Water And Glycerol Transport by Aqp | glycerol [extracellular] + H2O [extracellular] ⇌ glycerol [cytosol] + H2O [cytosol] | several | - | AQP9 or AQP10 or AQP7 or AQP3 | -
MAR00446 | glycerol [cytosol] → glycerol [mitochondria] | several | - | - | 9124577 Closed in the default model.
MAR00469 | ATP [cytosol] + H2O [cytosol] + PE-LD pool [cytosol] → ADP [cytosol] + H+ [cytosol] + PE-LD pool [extracellular] + Pi [cytosol] | several | - | - | 12663868, 16622704, 17404808 Closed in the default model.
MAR01594: Phosphatidylethanolamine Flippase | ATP [cytosol] + H2O [cytosol] + PE-LD pool [extracellular] → ADP [cytosol] + H+ [cytosol] + PE-LD pool [cytosol] + Pi [cytosol] | several | 3.6.3.1 | ABCB4 or ATP8A1 or ATP10A | 10198212, 10856717, 11353404 Closed in the default model.
MAR08528 | PE-LD pool [cytosol] → PE-LD pool [mitochondria] | several | - | - | - Closed in the default model.
MAR00464 | PE-LD pool [cytosol] → PE-LD pool [endoplasmic reticulum] | several | - | - | - Closed in the default model.
MAR01596: Phosphatidylethanolamine Flippase | ATP [cytosol] + H2O [cytosol] + PE-LD pool [cytosol] → ADP [cytosol] + H+ [cytosol] + PE-LD pool [mitochondria] + Pi [cytosol] | several | 3.6.3.1 | ATP8A1 or ATP10A | 10198212, 10856717, 11353404 Closed in the default model.
MAR01601: Phosphatidylethanolamine Transport | PE-LD pool [extracellular] → PE-LD pool [cytosol] | several | 2.3.1.12 | - | 11591435, 12814641, 15599942, 1679347, 7487879, 8188243 Closed in the default model.
MAR01910 | ATP [endoplasmic reticulum] + cholesterol [endoplasmic reticulum] + H2O [endoplasmic reticulum] → ADP [endoplasmic reticulum] + cholesterol [cytosol] + H+ [endoplasmic reticulum] + Pi [endoplasmic reticulum] | several | - | - | 15209530 Closed in the default model.
MAR01911 | ATP [cytosol] + cholesterol [cytosol] + H2O [cytosol] → ADP [cytosol] + cholesterol [extracellular] + H+ [cytosol] + Pi [cytosol] | several | - | (ABCG5 and ABCG8) or ABCA1 or ABCG1 | 12663868, 16622704, 17404808 Closed in the default model.
MAR01919 | cholesterol + PAPS → cholesterol-sulfate + H+ + PAP | cytosol | 2.8.2.2 | SULT2B1 or SULT1A3 | -
MAR07949 | cholesterol-sulfate [cytosol] → cholesterol-sulfate [endoplasmic reticulum] | several | - | - | - Closed in the default model.
MAR11888: Transport of Cholesterol Sulfate, Extracellular Space, within Lipoproteins | cholesterol-sulfate [cytosol] → cholesterol-sulfate [extracellular] | several | - | - | 10998465
MAR01915 | cholesterol [cytosol] → cholesterol [mitochondria] | several | - | - | - Closed in the default model.
MAR05046 | cholesterol [lysosome] ⇌ cholesterol [mitochondria] | several | - | STARD3 | -
MAR01917 | cholesterol [cytosol] ⇌ cholesterol [lysosome] | several | - | HDLBP or NPC1 | -
MAR05045 | cholesterol [lysosome] → cholesterol [endoplasmic reticulum] | several | - | - | - Closed in the default model.
MAR01530 | cholesterol [cytosol] ⇌ cholesterol [endoplasmic reticulum] | several | - | - | -
MAR00123: Cholesterol Intracellular Transport | cholesterol [endoplasmic reticulum] → cholesterol [mitochondria] | several | - | - | 12370263, 12770731 Closed in the default model.
MAR02221: ATP-Binding Cassette (ABC) Tcdb:3.A.1.204.5 | ATP [endoplasmic reticulum] + cholesterol [endoplasmic reticulum] + H2O [endoplasmic reticulum] → ADP [endoplasmic reticulum] + cholesterol [extracellular] + H+ [endoplasmic reticulum] + Pi [endoplasmic reticulum] | several | - | ABCG5 and ABCG8 | 15209530 Closed in the default model.
MAR01916 | cholesterol [cytosol] ⇌ cholesterol [Golgi apparatus] | several | - | HDLBP or NPC1 | -
MAR08661 | ATP [cytosol] + cholesterol [Golgi apparatus] + H2O [cytosol] → ADP [cytosol] + cholesterol [cytosol] + H+ [cytosol] + Pi [cytosol] | several | - | ABCA1 | -
MAR04321 | fructose [cytosol] ⇌ fructose [extracellular] | several | - | SLC2A9 or SLC2A11 or SLC2A8 or SLC2A5 or SLC2A2 or SLC2A7 | 12750891
MAR08872 | fructose [extracellular] + Na+ [extracellular] → fructose [cytosol] + Na+ [cytosol] | several | - | SLC5A9 | - Closed in the default model.
MAR04844 | adenosine [cytosol] + inosine [extracellular] ⇌ adenosine [extracellular] + inosine [cytosol] | several | 2.3.1.85 | FASN | 1550832, 8438778
MAR04845 | adenosine [extracellular] + Na+ [extracellular] → adenosine [cytosol] + Na+ [cytosol] | several | - | SLC28A2 or SLC28A1 or SLC28A3 | 12856181, 10772724 Closed in the default model.
MAR05032 | adenosine [cytosol] → adenosine [extracellular] | several | - | SLC29A1 or SLC29A4 or SLC29A2 | 12838422, 12006583, 14747464, 16595656, 17187757, 17279066, 7479738 Closed in the default model.
MAR06355 | adenosine [extracellular] + 2 Na+ [extracellular] → adenosine [cytosol] + 2 Na+ [cytosol] | several | - | SLC28A3 | 12856181 Closed in the default model.
MAR05031 | adenosine [cytosol] ⇌ adenosine [mitochondria] | several | - | SLC29A1 | 12838422, 12006583, 14747464, 16595656, 17187757, 17279066, 7479738
MAR07714 | adenosine [cytosol] → adenosine [lysosome] | several | - | SLC29A3 | - Closed in the default model.
MAR11395: Adenosine Transport Cnt3 | adenosine [extracellular] + H+ [extracellular] → adenosine [cytosol] + H+ [cytosol] | several | - | SLC29A4 or SLC28A3 | - Closed in the default model.
MAR05042 | inosine [cytosol] → inosine [extracellular] | several | - | SLC29A1 or SLC29A2 | 12838422, 12006583, 14747464, 16595656, 17187757, 17279066, 7479738 Closed in the default model.
MAR06353 | inosine [extracellular] + Na+ [extracellular] → inosine [cytosol] + Na+ [cytosol] | several | - | SLC28A2 or SLC28A3 | 12856181, 10772724 Closed in the default model.
MAR06357 | inosine [extracellular] + 2 Na+ [extracellular] → inosine [cytosol] + 2 Na+ [cytosol] | several | - | SLC28A3 | 12856181 Closed in the default model.
MAR11415: Inosine Transport in via Proton Symport, Reversible | H+ [extracellular] + inosine [extracellular] → H+ [cytosol] + inosine [cytosol] | several | - | SLC28A3 | - Closed in the default model.
MAR04861 | inositol [cytosol] ⇌ inositol [extracellular] | several | - | SLC2A13 | 10785372, 1313850, 1992775, 3085711, 7822436, 8240303
MAR08911 | inositol [extracellular] + Na+ [extracellular] → inositol [cytosol] + Na+ [cytosol] | several | - | SLC5A3 | -
MAR04860 | inositol [cytosol] → inositol [endoplasmic reticulum] | several | - | - | 10785372, 1313850, 1992775, 3085711, 7822436, 8240303 Closed in the default model.
MAR08912 | inositol [extracellular] + 2 Na+ [extracellular] → inositol [cytosol] + 2 Na+ [cytosol] | several | - | SLC5A11 or SLC5A3 | -
MAR09611 | H+ [extracellular] + inositol [extracellular] → H+ [cytosol] + inositol [cytosol] | several | - | SLC2A13 | - Closed in the default model.
MAR04958 | ribose [cytosol] ⇌ ribose [extracellular] | several | - | - | 15234337
MAR01707: Ribose Transport in via Proton Symporter | H+ [extracellular] + ribose [extracellular] → H+ [cytosol] + ribose [cytosol] | several | - | - | 15234337 Closed in the default model.
MAR04983 | Na+ [extracellular] + thymidine [extracellular] → Na+ [cytosol] + thymidine [cytosol] | several | - | SLC28A1 | 12856181, 10772724 Closed in the default model.
MAR05034 | thymidine [cytosol] ⇌ thymidine [extracellular] | several | - | SLC29A1 or SLC29A2 | 12838422, 12006583, 14747464, 16595656, 17187757, 17279066, 7479738
MAR06356 | 2 Na+ [extracellular] + thymidine [extracellular] → 2 Na+ [cytosol] + thymidine [cytosol] | several | - | SLC28A3 | 12856181 Closed in the default model.
MAR05033 | thymidine [cytosol] → thymidine [mitochondria] | several | - | SLC29A1 | 12838422, 12006583, 14747464, 16595656, 17187757, 17279066, 7479738 Closed in the default model.
MAR07726 | thymidine [cytosol] → thymidine [lysosome] | several | - | SLC29A3 | - Closed in the default model.
MAR11417: Thymidine Transport in via Proton Symport Reversible | H+ [extracellular] + thymidine [extracellular] → H+ [cytosol] + thymidine [cytosol] | several | - | SLC28A3 | - Closed in the default model.
MAR04989 | nicotinate [cytosol] ⇌ nicotinate [extracellular] | several | - | - | 17928533
MAR07154: Transport of Nicotinate | H+ [extracellular] + nicotinate [extracellular] → H+ [cytosol] + nicotinate [cytosol] | several | - | SLC22A13 | 18411268, 15728713 Closed in the default model.
MAR09896: Nicotinate Transport by Smct1 | Na+ [extracellular] + nicotinate [extracellular] → Na+ [cytosol] + nicotinate [cytosol] | several | - | SLC5A8 | - Closed in the default model.
MAR04992 | creatine [cytosol] ⇌ creatine [extracellular] | several | - | SLC6A8 | 11165387, 12110547, 12145274, 15918910, 3896131, 9386672
MAR08429 | creatine [extracellular] + 2 Na+ [extracellular] → creatine [cytosol] + 2 Na+ [cytosol] | several | - | SLC6A8 | - Closed in the default model.
MAR08428 | creatine [cytosol] → creatine [mitochondria] | several | - | - | - Closed in the default model.
MAR05003 | cytidine [cytosol] → cytidine [extracellular] | several | - | SLC29A1 or SLC29A2 | 12838422, 12006583, 14747464, 16595656, 17187757, 17279066, 7479738 Closed in the default model.
MAR05038 | cytidine [extracellular] + Na+ [extracellular] → cytidine [cytosol] + Na+ [cytosol] | several | - | SLC28A1 | 12856181, 10772724
MAR07723 | cytidine [cytosol] ⇌ cytidine [mitochondria] | several | - | SLC29A1 | -
MAR08447 | cytidine [cytosol] → cytidine [nucleus] | several | - | - | - Closed in the default model.
MAR07722 | cytidine [cytosol] → cytidine [lysosome] | several | - | SLC29A3 | - Closed in the default model.
MAR06361 | cytidine [extracellular] + 2 Na+ [extracellular] → cytidine [cytosol] + 2 Na+ [cytosol] | several | - | SLC28A3 | 12856181 Closed in the default model.
MAR11397: Cytidine Transport in via Proton Symport, Reversible | cytidine [extracellular] + H+ [extracellular] → cytidine [cytosol] + H+ [cytosol] | several | - | SLC28A3 | - Closed in the default model.
MAR05008 | deoxyuridine [cytosol] ⇌ deoxyuridine [extracellular] | several | - | SLC29A1 or SLC29A2 | 12838422, 12006583, 14747464, 16595656, 17187757, 17279066, 7479738
MAR06352 | deoxyuridine [extracellular] + Na+ [extracellular] → deoxyuridine [cytosol] + Na+ [cytosol] | several | - | SLC28A2 or SLC28A1 or SLC28A3 | 12856181, 10772724 Closed in the default model.
MAR08868 | deoxyuridine [cytosol] → deoxyuridine [nucleus] | several | - | - | - Closed in the default model.
MAR06362 | deoxyuridine [extracellular] + 2 Na+ [extracellular] → deoxyuridine [cytosol] + 2 Na+ [cytosol] | several | - | SLC28A3 | 12856181 Closed in the default model.
MAR05013 | spermine [cytosol] ⇌ spermine [extracellular] | several | - | SLC22A1 | 1526979
MAR11317: Spermine Transport via Proton Antiport | H+ [cytosol] + spermine [extracellular] → H+ [extracellular] + spermine [cytosol] | several | - | - | 21749716 Closed in the default model.
MAR05021 | ascorbate [extracellular] + Na+ [extracellular] → ascorbate [cytosol] + Na+ [cytosol] | several | - | SLC23A2 or SLC23A1 | 14977409 Closed in the default model.